Gut microbiome atlas model msp_1011: Terpenoid backbone biosynthesis
Organism: [Clostridium] sp. CAG:557 (metagenomic species pangenome msp_1011)
16 reactions.
The model file names no subsystems; reactions are grouped by the subsystem or pathway that their identifiers have in BiGG, VMH, KEGG or MetaCyc, so a group may be only a fragment of its pathway.

- 2 NAD + CoA + Mevalonic acid ⇌ 2 NADH + 2 H+ + HMG-CoA in the cytosol. (R)-Mevalonate:NAD+ oxidoreductase (CoA-acetylating) (EC 1.1.1.88), no gene assigned.
- ATP + 5-phosphomevalonate ⇌ ADP + 5-diphosphomevalonate in the cytosol. ATP:(R)-5-phosphomevalonate phosphotransferase (EC 2.7.4.2), no gene assigned.
- ATP + 5-diphosphomevalonate → ADP + Phosphate + CO2 + Isopentenyldiphosphate in the cytosol. ATP:(R)-5-diphosphomevalonate carboxy-lyase (dehydrating) (EC 4.1.1.33), no gene assigned.
- Isopentenyldiphosphate ⇌ DMAPP in the cytosol. Isopentenyl-diphosphate delta3-delta2-isomerase (EC 5.3.3.2), no gene assigned.
- Isopentenyldiphosphate + DMAPP → PPi + Geranyldiphosphate in the cytosol. Dimethylallyl-diphosphate:isopentenyl-diphosphate (EC 2.5.1.1, 2.5.1.10, 2.5.1.29), no gene assigned.
- Isopentenyldiphosphate + Geranyldiphosphate → PPi + Farnesyldiphosphate in the cytosol. Geranyl-diphosphate:isopentenyl-diphosphate geranyltrans-transferase (EC 2.5.1.1, 2.5.1.10, 2.5.1.29), no gene assigned.
- Isopentenyldiphosphate + Farnesyldiphosphate → PPi + Geranylgeranyl diphosphate in the cytosol. trans,trans-Farnesyl-diphosphate:isopentenyl-diphosphate (EC 2.5.1.29), no gene assigned.
- 3 Isopentenyldiphosphate + Farnesyldiphosphate → 3 PPi + all-trans-Hexaprenyl diphosphate in the cytosol. Hexaprenyl-pyrophosphate-synthase (EC 2.5.1.83), no gene assigned.
- 7 Isopentenyldiphosphate + trans,trans,cis-Geranylgeranyl diphosphate → 7 PPi + Bactoprenyl diphosphate in the cytosol. di-trans,poly-cis-Decaprenyl-diphosphate:isopentenyl-diphosphate (EC 2.5.1.31), no gene assigned.
- CTP + 2-C-methyl-D-erythritol4-phosphate ⇌ PPi + 4--cytidine5-diphospho-2-C-methyl-D-erythritol in the cytosol. CTP: 2-C-Methyl-D-erythritol 4-phosphate cytidylyltransferase (EC 2.7.7.60), no gene assigned.
- ATP + 4--cytidine5-diphospho-2-C-methyl-D-erythritol ⇌ ADP + 2-phospho-4--cytidine5-diphospho-2-C-methyl-D-erythritol in the cytosol. ATP: 4-(Cytidine 5'-diphospho)-2-C-methyl-D-erythritol (EC 2.7.1.148), no gene assigned.
- CMP + 2-C-methyl-D-erythritol2-4-cyclodiphosphate → 2-phospho-4--cytidine5-diphospho-2-C-methyl-D-erythritol in the cytosol. 2-Phospho-4-(cytidine 5'-diphospho)-2-C-methyl-D-erythritol (EC 4.6.1.12), no gene assigned.
- NADP + 2-C-methyl-D-erythritol4-phosphate ⇌ NADPH + H+ + 1-deoxy-D-xylulose5-phosphate in the cytosol. 1-Deoxy-D-xylulose-5-phosphate isomeroreductase (EC 1.1.1.267), no gene assigned.
- 2-C-methyl-D-erythritol2-4-cyclodiphosphate + 2 Reducedferredoxin ⇌ H2O + 1-Hydroxy-2-methyl-2-butenyl 4-diphosphate + 2 Oxidizedferredoxin in the cytosol. (E)-4-hydroxy-3-methylbut-2-en-1-yl-diphosphate:oxidized ferredoxinoxidoreductase (hydrating) (EC 1.17.7.1), no gene assigned.
- NADPH + H+ + 1-Hydroxy-2-methyl-2-butenyl 4-diphosphate → H2O + NADP + Isopentenyldiphosphate in the cytosol. isopentenyl-diphosphate:NAD(P)+ oxidoreductase (EC 1.17.1.2), no gene assigned.
- NADH + H+ + 1-Hydroxy-2-methyl-2-butenyl 4-diphosphate → H2O + NAD + DMAPP in the cytosol. 1-hydroxy-2-methyl-2-(E)-butenyl 4-diphosphate reductase (dmpp) (EC 1.17.1.2), no gene assigned.